2,4,6-trichlorophenol degradation in an organism or community that the file does not name
Subsystem of SRR22360816_bin.25 (ParkinsonLab/Chicken_microbiome), a genome-scale metabolic model of an organism or community that the file does not name. It holds 3 reactions and 1 gene.

1. 3-oxoadipate:NAD+ oxidoreductase (rxn02141_c0), EC 1.3.1.32
   H+ + NADH + Maleylacetate => NAD + 3-Oxoadipate  (cytosol)
   Genes: k141_96311_4138_2714

2. 3-oxoadipate:NADP+ oxidoreductase (rxn02142_c0), EC 1.3.1.32
   H+ + NADPH + Maleylacetate => NADP + 3-Oxoadipate  (cytosol)
   Genes: k141_96311_4138_2714

3. maleylacetate reductase (rxn16086_c0), EC 1.3.1.32
   H+ + NADH + 5-Methylmaleylacetate => NAD + 2-Methyl-3-oxoadipate  (cytosol)
   Genes: k141_96311_4138_2714